Shewanella_pealeana_ATCC_700345_SEED_model (yw595/SEED): Coenzyme A Biosynthesis
Organism: Shewanella pealeana ATCC 700345
9 reactions and 8 genes.

- H2O + 3-Methyl-2-oxobutanoate + 5-10-Methylenetetrahydrofolate <-> Tetrahydrofolate + 2-Dehydropantoate in the cytosol. 5,10-Methylenetetrahydrofolate:3-methyl-2-oxobutanoate (EC 2.1.2.11), encoded by peg.611.
- NADP + Pantoate <-> NADPH + H+ + 2-Dehydropantoate in the cytosol. (R)-Pantoate:NADP+ 2-oxidoreductase (EC 1.1.1.169), encoded by (peg.2698) or (peg.307).
- ATP + beta-Alanine + Pantoate -> PPi + AMP + PAN in the cytosol. (R)-Pantoate:beta-alanine ligase (AMP-forming) (EC 6.3.2.1), encoded by peg.610.
- ATP + PAN <-> ADP + 4-phosphopantothenate in the cytosol. ATP:pantothenate 4'-phosphotransferase (EC 2.7.1.33), encoded by peg.151.
- CTP + L-Cysteine + 4-phosphopantothenate -> PPi + CMP + (R)-4'-Phosphopantothenoyl-L-cysteine in the cytosol. phosphopantothenate-cysteine ligase (EC 6.3.2.5), encoded by peg.3314.
- H+ + (R)-4'-Phosphopantothenoyl-L-cysteine -> CO2 + Phosphopantetheine in the cytosol. N-[(R)-4'-Phosphopantothenoyl]-L-cysteine carboxy-lyase (EC 4.1.1.36), encoded by peg.3314.
- ATP + Phosphopantetheine <-> PPi + Dephospho-CoA in the cytosol. ATP:pantetheine-4'-phosphate adenylyltransferase (EC 2.7.7.3), encoded by peg.3562.
- ATP + Dephospho-CoA -> ADP + CoA in the cytosol. ATP:dephospho-CoA 3'-phosphotransferase (EC 2.7.1.24), encoded by peg.371.
- ATP + L-Cysteine + 4-phosphopantothenate -> PPi + AMP + (R)-4'-Phosphopantothenoyl-L-cysteine in the cytosol. (R)-4'-Phosphopantothenate:L-cysteine ligase (EC 6.3.2.5), encoded by peg.3314.

Genes: peg.611, peg.371, peg.3314, peg.610, peg.151, peg.3562, peg.2698, peg.307